Cardiolipin Biosynthesis CL(16:1(9Z)/20:4(5Z,8Z,11Z,14Z)/20:4(5Z,8Z,11Z,14Z)/20:5(5Z,8Z,11Z,14Z,17Z)) (SMP0211104)

Organism: Homo sapiens
Category: Metabolite Pathway / Metabolic

Summary:
Cardiolipin (CL) is an important component of the inner mitochondrial membrane where it constitutes about 20% of the total lipid composition. It is essential for the optimal function of numerous enzymes that are involved in mitochondrial energy metabolism (Wikipedia). Cardiolipin biosynthesis occurs mainly in the mitochondria, but there also exists an alternative synthesis route for CDP-diacylglycerol that takes place in the endoplasmic reticulum. This second route may supplement this pathway. All membrane-localized enzymes are coloured dark green in the image. First, dihydroxyacetone phosphate (or glycerone phosphate) from glycolysis is used by the cytosolic enzyme glycerol-3-phosphate dehydrogenase [NAD(+)] to synthesize sn-glycerol 3-phosphate. Second, the mitochondrial outer membrane enzyme glycerol-3-phosphate acyltransferase esterifies an acyl-group to the sn-1 position of sn-glycerol 3-phosphate to form 1-acyl-sn-glycerol 3-phosphate (lysophosphatidic acid or LPA). Third, the enzyme 1-acyl-sn-glycerol-3-phosphate acyltransferase converts LPA into phosphatidic acid (PA or 1,2-diacyl-sn-glycerol 3-phosphate) by esterifying an acyl-group to the sn-2 position of the glycerol backbone. PA is then transferred to the inner mitochondrial membrane to continue cardiolipin synthesis. Fourth, magnesium-dependent phosphatidate cytidylyltransferase catalyzes the conversion of PA into CDP-diacylglycerol. Fifth, CDP-diacylglycerol--glycerol-3-phosphate 3-phosphatidyltransferase synthesizes phosphatidylglycerophosphate (PGP). Sixth, phosphatidylglycerophosphatase and protein-tyrosine phosphatase dephosphorylates PGP to form phosphatidylglycerol (PG). Last, cardiolipin synthase catalyzes the synthesis of cardiolipin by transferring a phosphatidyl group from a second CDP-diacylglycerol to PG. It requires a divalent metal cation cofactor.

Reactions among these elements:
1. Dihydroxyacetone phosphate + NADH => Glycerol 3-phosphate + NAD; catalysed by Glycerol-3-phosphate dehydrogenase [NAD(+)], cytoplasmic (GPD1)
2. LysoPA(16:1(9Z)/0:0) + Arachidonyl-CoA => PA(16:1(9Z)/20:4(5Z,8Z,11Z,14Z)) + Coenzyme A; catalysed by 1-Acyl-sn-glycerol-3-phosphate acyltransferase epsilon (AGPAT5)
3. Cytidine triphosphate + PA(16:1(9Z)/20:4(5Z,8Z,11Z,14Z)) => Pyrophosphate + CDP-DG(16:1(9Z)/20:4(5Z,8Z,11Z,14Z)); catalysed by Phosphatidate cytidylyltransferase 2 (CDS2)
4. CDP-DG(16:1(9Z)/20:4(5Z,8Z,11Z,14Z)) + Glycerol 3-phosphate => PGP(16:1(9Z)/20:4(5Z,8Z,11Z,14Z)) + Cytidine monophosphate; catalysed by CDP-diacylglycerol--glycerol-3-phosphate 3-phosphatidyltransferase, mitochondrial (PGS1)

Proteins:
Glycerol-3-phosphate dehydrogenase [NAD(+)], cytoplasmic (GPD1, P21695); 1-Acyl-sn-glycerol-3-phosphate acyltransferase epsilon (AGPAT5, Q9NUQ2); Phosphatidate cytidylyltransferase 2 (CDS2, O95674); CDP-diacylglycerol--glycerol-3-phosphate 3-phosphatidyltransferase, mitochondrial (PGS1, Q32NB8); Phosphatidylglycerophosphatase and protein-tyrosine phosphatase 1 (PTPMT1, Q8WUK0); Cardiolipin synthase (CRLS1, Q9UJA2); Glycerol-3-phosphate acyltransferase

Genes in the diagram:
GPAM

Metabolites:
Arachidonyl-CoA; CDP-DG(16:1(9Z)/20:4(5Z,8Z,11Z,14Z)); CDP-DG(20:4(5Z,8Z,11Z,14Z)/20:5(5Z,8Z,11Z,14Z,17Z)); CL(16:1(9Z)/20:4(5Z,8Z,11Z,14Z)/20:4(5Z,8Z,11Z,14Z)/20:5(5Z,8Z,11Z,14Z,17Z)); Coenzyme A; Cytidine monophosphate; Cytidine triphosphate; Dihydroxyacetone phosphate; Glycerol 3-phosphate; Hydrogen Ion; LysoPA(16:1(9Z)/0:0); NAD; NADH; PA(16:1(9Z)/20:4(5Z,8Z,11Z,14Z)); PG(16:0/16:0); PGP(16:1(9Z)/20:4(5Z,8Z,11Z,14Z)); Phosphate; Pyrophosphate; Water

References:
PMID 16678169, PMID 21173190, PMID 22409430, PMID 18238778, PMID 16460752, PMID 24549054, PMID 7772607, PMID 14702039, PMID 17974005